One subsystem of 2775506928_genes (wtscott31/megasphaera-mjr8396c-gem), a genome-scale metabolic model of Megasphaera sp. MJR8396C: 28 reactions and 10 genes.

1. Succinyl-CoA:acetyl-CoA C-acyltransferase, EC 2.3.1.16, 2.3.1.9
   CoA + 3-Oxoadipyl-CoA -> Acetyl-CoA + Succinyl-CoA  (cytosol)
   Genes: 2776382512 or 2776382513

2. acetyl-CoA:propanoyl-CoA 2-C-acetyltransferase, EC 2.3.1.16, 2.3.1.9
   Acetyl-CoA + Propionyl-CoA <-> CoA + 2-Methylacetoacetyl-CoA  (cytosol)
   Genes: 2776382512 or 2776382513

3. butanoyl-CoA:acetyl-CoA C-butanoyltransferase, EC 2.3.1.16, 2.3.1.9
   Acetyl-CoA + Butyryl-CoA <-> CoA + 3-Oxohexanoyl-CoA  (cytosol)
   Genes: 2776382512 or 2776382513

4. Octanoyl-CoA:acetyl-CoA C-acyltransferase, EC 2.3.1.16, 2.3.1.9
   Acetyl-CoA + Octanoyl-CoA <-> CoA + 3-Oxodecanoyl-CoA  (cytosol)
   Genes: 2776382512 or 2776382513

5. myristoyl-CoA:acetylCoA C-myristoyltransferase, EC 2.3.1.16, 2.3.1.9
   Acetyl-CoA + Myristoyl-CoA <-> CoA + 3-Oxopalmitoyl-CoA  (cytosol)
   Genes: 2776382512 or 2776382513

6. Decanoyl-CoA:acetyl-CoA C-acyltransferase, EC 2.3.1.16, 2.3.1.9
   Acetyl-CoA + Decanoyl-CoA <-> CoA + 3-Oxododecanoyl-CoA  (cytosol)
   Genes: 2776382512 or 2776382513

7. Hexanoyl-CoA:acetyl-CoA C-acyltransferase, EC 2.3.1.16, 2.3.1.9
   Acetyl-CoA + Hexanoyl-CoA <-> CoA + 3-Oxooctanoyl-CoA  (cytosol)
   Genes: 2776382512 or 2776382513

8. rxn03796, EC 2.3.1.16, 2.3.1.9
   CoA + Benzoyl acetyl-CoA <-> H+ + Acetyl-CoA + Benzoyl-CoA  (cytosol)
   Genes: 2776382512 or 2776382513

9. Acyl-CoA:acetyl-CoA C-acyltransferase, EC 2.3.1.16, 2.3.1.9
   Acetyl-CoA + Acyl-CoA <-> CoA + 3-Oxoacyl-CoA  (cytosol)
   Genes: 2776382512 or 2776382513

10. Lauroyl-CoA:acetyl-CoA C-acyltransferase, EC 2.3.1.16, 2.3.1.9
   Acetyl-CoA + Lauroyl-CoA <-> CoA + 3-Oxotetradecanoyl-CoA  (cytosol)
   Genes: 2776382512 or 2776382513

11. rxn07681, EC 2.3.1.16, 2.3.1.9
   Acetyl-CoA + OPC6-CoA <-> CoA + 3-Oxo-OPC8-CoA  (cytosol)
   Genes: 2776382512 or 2776382513

12. rxn07685, EC 2.3.1.16, 2.3.1.9
   Acetyl-CoA + OPC4-CoA <-> CoA + 3-Oxo-OPC6-CoA  (cytosol)
   Genes: 2776382512 or 2776382513

13. rxn07689, EC 2.3.1.16, 2.3.1.9
   Acetyl-CoA + (+)-7-Isojasmonic acid CoA <-> CoA + 3-Oxo-OPC4-CoA  (cytosol)
   Genes: 2776382512 or 2776382513

14. rxn07727, EC 2.3.1.16, 2.3.1.9
   Acetyl-CoA + (4Z,7Z,10Z,13Z,16Z,19Z)-Docosahexaenoyl-CoA <-> CoA + (6Z,9Z,12Z,15Z,18Z,21Z)-3-Oxotetracosahexa-6,9,12,15,18,21-enoyl-CoA  (cytosol)
   Genes: 2776382512 or 2776382513

15. rxn07743, EC 2.3.1.16, 2.3.1.9
   Acetyl-CoA + (4Z,7Z,10Z,13Z,16Z)-Docosapentaenoyl-CoA <-> CoA + (6Z,9Z,12Z,15Z,18Z)-3-Oxotetracosapenta-6,9,12,15,18-enoyl-CoA  (cytosol)
   Genes: 2776382512 or 2776382513

16. 7-methyl-3-oxo-6-octenoyl-CoA:acetyl-CoA C-acyltransferase, EC 2.3.1.16, 2.3.1.9
   CoA + 7-Methyl-3-oxo-6-octenoyl-CoA <-> Acetyl-CoA + 5-Methylhex-4-enoyl-CoA  (cytosol)
   Genes: 2776382512 or 2776382513

17. 3-methylcrotonyl-CoA:acetyl-CoA C-acyltransferase, EC 2.3.1.16, 2.3.1.9
   CoA + 5-Methyl-3-oxo-4-hexenoyl-CoA <-> H+ + Acetyl-CoA + Dimethylacryloyl-CoA  (cytosol)
   Genes: 2776382512 or 2776382513

18. L-Leucine:2-oxoglutarate aminotransferase, EC 2.6.1.6, 2.6.1.42
   2-Oxoglutarate + L-Leucine <-> L-Glutamate + 4MOP  (cytosol)

19. L-Valine:2-oxoglutarate aminotransferase, EC 2.6.1.6, 2.6.1.42
   2-Oxoglutarate + L-Valine <-> L-Glutamate + 3-Methyl-2-oxobutanoate  (cytosol)

20. L-Isoleucine:2-oxoglutarate aminotransferase, EC 2.6.1.6, 2.6.1.42
   2-Oxoglutarate + L-Isoleucine <-> L-Glutamate + 3MOP  (cytosol)

21. (S)-3-Hydroxybutanoyl-CoA hydro-lyase, EC 4.2.1.55
   (S)-3-Hydroxybutyryl-CoA <-> H2O + Crotonyl-CoA  (cytosol)
   Genes: 2776381616

22. (3R)-3-Hydroxybutanoyl-CoA hydro-lyase, EC 4.2.1.55
   (R)-3-Hydroxybutanoyl-CoA <-> H2O + Crotonyl-CoA  (cytosol)
   Genes: 2776381616

23. rxn03874, EC 4.2.1.55
   H2O + H+ + Crotonyl-CoA <-> 3-Hydroxybutanoyl-CoA  (cytosol)
   Genes: 2776381616

24. (2S,3S)-3-Hydroxy-2-methylbutanoyl-CoA hydro-liase, EC 4.2.1.150
   2-methyl-3-hydroxy-butyryl-CoA <-> H2O + Tiglyl-CoA  (cytosol)
   Genes: 2776381616

25. 2-methyl-branched-chain-acyl-CoA:NAD+ 2-oxidoreductase, EC 1.3.8.5
   H+ + NADH + Tiglyl-CoA -> NAD + 2-Methylbutyryl-CoA  (cytosol)
   Genes: 2776381470 or 2776381647 or 2776382342 or 2776382577 or 2776383301 or 2776383347 or 2776383399

26. Branched-chain acyl-CoA dehydrogenase, EC 1.3.8.5
   H+ + FAD + 2-Methylbutyryl-CoA <-> FADH2 + Tiglyl-CoA  (cytosol)
   Genes: 2776381470 or 2776381647 or 2776382342 or 2776382577 or 2776383301 or 2776383347 or 2776383399

27. acetyl-CoA C-acyltransferase, putative / 3-ketoacyl-CoA thiolase, putative, EC 2.3.1.16, 2.3.1.9
   CoA + 3alpha,7alpha-Dihydroxy-5beta-24-oxocholestanoyl-CoA -> Propionyl-CoA + Chenodeoxyglycocholoyl-CoA  (cytosol)
   Genes: 2776382512 or 2776382513

28. 3-ketoacyl-CoA thiolase, EC 2.3.1.16, 2.3.1.9
   CoA + 3-Oxostearoyl-CoA -> H+ + Acetyl-CoA + Palmitoyl-CoA  (cytosol)
   Genes: 2776382512 or 2776382513

Subsystem: L-isoleucine degradation I